One subsystem of Cola (uditakankananonononono/mega27-02-virtual-cell), a genome-scale metabolic model of an organism or community that the file does not name: 3 reactions and 2 genes.
The model file names no subsystems; reactions are grouped by the subsystem or pathway that their identifiers have in BiGG, VMH, KEGG or MetaCyc, so a group may be only a fragment of its pathway.

reaction | equation | compartment | EC | gene rule | PMID
Dihydrofolate reductase (NAD+) | 7,8-Dihydrofolate + H+ + Nicotinamide adenine dinucleotide - reduced → Nicotinamide adenine dinucleotide + 5,6,7,8-Tetrahydrofolate | cytosol | 1.5.1.3 | - | -
Glycine cleavage complex | S Aminomethyldihydrolipoylprotein CH6NS2X + 5,6,7,8-Tetrahydrofolate → Dihydrolipolprotein H2S2X + 5,10-Methylenetetrahydrofolate + Ammonium | cytosol | 2.1.2.10 | Echvi_0091 | -
FGFT_1 | N1-(5-Phospho-D-ribosyl)glycinamide + H2O + 5,10-Methenyltetrahydrofolate → N2-Formyl-N1-(5-phospho-D-ribosyl)glycinamide + 2 H+ + 5,6,7,8-Tetrahydrofolate | cytosol | - | Echvi_1470 | -

Genes: Echvi_1470, Echvi_0091

Subsystem: One carbon pool by folate